One subsystem of iLB1025 (pwendering/respiration_modelling), a genome-scale metabolic model of an organism or community that the file does not name: 3 reactions and 3 genes.
The model file names no subsystems; reactions are grouped by the subsystem or pathway that their identifiers have in BiGG, VMH, KEGG or MetaCyc, so a group may be only a fragment of its pathway.

- ATP + H+ + Sulfate -> Adenylyl sulfate + Diphosphate in the chloroplast. ATP:Sulfate adenylyltransferase, chloroplast, encoded by 307112.
- ATP + CO2 + NH4+ -> ADP + Carbamoyl phosphate + 2 H+ in the mitochondrion. Carbamate kinase, encoded by 305496.
- H2O + Guanosine 3',5'-bis(diphosphate) -> GDP + H+ + Diphosphate in the cytoplasm. PPGPP phosphohydrolase (EC 3.1.7.2), encoded by 305834.

Genes: 307112, 305496, 305834

Subsystem: Nucleotide metabolism: Purine metabolism